Biosynthesis of secondary metabolites - Streptomyces kordofanensis
KEGG pathway skor01110
Organism: Streptomyces kordofanensis (Prokaryotes > Bacteria > Actinomycetota > Streptomyces)
Derived from the reference map by orthology, which does not show that the pathway is active here.
Only part of this genome's gene assignments is listed here.
Class: Pathway map

[Siroheme biosynthesis, glutamyl-tRNA => siroheme (module M00846, partly present)]
1) L-Glutamyl-tRNA(Glu) <=> (S)-4-Amino-5-oxopentanoate. Reaction R04109.
2) (S)-4-Amino-5-oxopentanoate <=> 5-Aminolevulinate. Reaction R02272.
3) 5-Aminolevulinate <=> Porphobilinogen. 2 5-Aminolevulinate <=> Porphobilinogen + 2 H2O (R00036, EC 4.2.1.24). Catalysed by porphobilinogen synthase: hemB (LUW75_09590).
4) Porphobilinogen <=> Hydroxymethylbilane. 4 Porphobilinogen + H2O <=> Hydroxymethylbilane + 4 Ammonia (R00084, EC 2.5.1.61). Catalysed by hydroxymethylbilane synthase: hemC (LUW75_09760).
5) Hydroxymethylbilane <=> Uroporphyrinogen III. Reaction R03165.
6) Uroporphyrinogen III <=> Precorrin 2. 2 S-Adenosyl-L-methionine + Uroporphyrinogen III <=> 2 S-Adenosyl-L-homocysteine + Precorrin 2 (R03194, EC 2.1.1.107). Catalysed by uroporphyrin-III C-methyltransferase / precorrin-2 dehydrogenase / sirohydrochlorin ferrochelatase: cobA (LUW75_20915).
7) Precorrin 2 <=> Sirohydrochlorin. Precorrin 2 + NAD+ <=> Sirohydrochlorin + NADH + H+ (R03947, EC 1.3.1.76). Catalysed by uroporphyrin-III C-methyltransferase / precorrin-2 dehydrogenase / sirohydrochlorin ferrochelatase: cobA.
8) Sirohydrochlorin <=> Siroheme. Siroheme + 2 H+ <=> Fe2+ + Sirohydrochlorin (R02864, EC 4.99.1.4). Catalysed by uroporphyrin-III C-methyltransferase / precorrin-2 dehydrogenase / sirohydrochlorin ferrochelatase: cobA.

[Further reactions]
* Pyruvate <=> (S)-2-Acetolactate. (S)-2-Acetolactate + CO2 <=> 2 Pyruvate (R00226, EC 2.2.1.6). Catalysed by acetolactate synthase I/III small subunit: ilvN (LUW75_05355).
* 2-Oxobutanoate <=> (S)-2-Aceto-2-hydroxybutanoate. Pyruvate + 2-Oxobutanoate <=> (S)-2-Aceto-2-hydroxybutanoate + CO2 (R08648, EC 2.2.1.6). Catalysed by acetolactate synthase I/III small subunit: ilvN.
* L-Histidinol phosphate <=> L-Histidinol. L-Histidinol phosphate + H2O <=> L-Histidinol + Orthophosphate (R03013, EC 3.1.3.15). Catalysed by histidinol-phosphatase: hisN (LUW75_06450).
* L-Histidinol <=> L-Histidinal. L-Histidinol + NAD+ <=> L-Histidinal + NADH + H+ (R03012, EC 1.1.1.23). Catalysed by histidinol dehydrogenase: hisD (LUW75_19100).
* L-Histidinal <=> L-Histidine. L-Histidinal + H2O + NAD+ <=> L-Histidine + NADH + H+ (R01163, EC 1.1.1.23). Catalysed by histidinol dehydrogenase: hisD.
* L-Glutamate <=> L-Glutamyl-tRNA(Glu). tRNA(Glu) + L-Glutamate + ATP <=> L-Glutamyl-tRNA(Glu) + Diphosphate + AMP (R05578, EC 6.1.1.17). Catalysed by glutamyl-tRNA synthetase: gltX (LUW75_05235).
* Uroporphyrinogen III <=> Coproporphyrinogen III. Uroporphyrinogen III <=> Coproporphyrinogen III + 4 CO2 (R03197, EC 4.1.1.37). Catalysed by uroporphyrinogen decarboxylase: hemE (LUW75_03235).
* Glycine <=> Ammonia. Glycine + Tetrahydrofolate + NAD+ <=> 5,10-Methylenetetrahydrofolate + Ammonia + CO2 + NADH + H+ (R01221, EC 1.4.1.27). Catalysed by dihydrolipoyl dehydrogenase: lpdA (LUW75_12095), lpdA (LUW75_18535); glycine cleavage system T protein (aminomethyltransferase): gcvT (LUW75_05510).
* 5-Amino-6-(1-D-ribitylamino)uracil + L-3,4-Dihydroxybutan-2-one 4-phosphate <=> 6,7-Dimethyl-8-(D-ribityl)lumazine. 5-Amino-6-(1-D-ribitylamino)uracil + L-3,4-Dihydroxybutan-2-one 4-phosphate <=> 6,7-Dimethyl-8-(D-ribityl)lumazine + 2 H2O + Orthophosphate (R04457, EC 2.5.1.78). Catalysed by 6,7-dimethyl-8-ribityllumazine synthase: ribH (LUW75_21420).
* L-Methionine <=> S-Adenosyl-L-methionine. Orthophosphate + Diphosphate + S-Adenosyl-L-methionine <=> ATP + L-Methionine + H2O (R00177, EC 2.5.1.6). Catalysed by S-adenosylmethionine synthetase: metK (LUW75_21280).
* (2S,4S)-4-Hydroxy-2,3,4,5-tetrahydrodipicolinate <=> 2,3,4,5-Tetrahydrodipicolinate. 2,3,4,5-Tetrahydrodipicolinate + NAD+ + H2O <=> (2S,4S)-4-Hydroxy-2,3,4,5-tetrahydrodipicolinate + NADH + H+ (R04198, EC 1.17.1.8). Catalysed by 4-hydroxy-tetrahydrodipicolinate reductase: dapB (LUW75_04540).
* (2S,4S)-4-Hydroxy-2,3,4,5-tetrahydrodipicolinate <=> 2,3,4,5-Tetrahydrodipicolinate. 2,3,4,5-Tetrahydrodipicolinate + NADP+ + H2O <=> (2S,4S)-4-Hydroxy-2,3,4,5-tetrahydrodipicolinate + NADPH + H+ (R04199, EC 1.17.1.8). Catalysed by 4-hydroxy-tetrahydrodipicolinate reductase: dapB.
* LL-2,6-Diaminoheptanedioate <=> meso-2,6-Diaminoheptanedioate (R02735, EC 5.1.1.7). Catalysed by diaminopimelate epimerase: dapF (LUW75_04315).
* 2-Dehydro-3-deoxy-D-arabino-heptonate 7-phosphate <=> 3-Dehydroquinate. 2-Dehydro-3-deoxy-D-arabino-heptonate 7-phosphate <=> 3-Dehydroquinate + Orthophosphate (R03083, EC 4.2.3.4). Catalysed by 3-dehydroquinate synthase: aroB (LUW75_21185).
* 3-Dehydroquinate <=> 3-Dehydroshikimate. 3-Dehydroquinate <=> 3-Dehydroshikimate + H2O (R03084, EC 4.2.1.10). Catalysed by 3-dehydroquinate dehydratase II: aroQ (LUW75_21190).
* L-Glutamine <=> Carbamoyl phosphate. 2 ATP + L-Glutamine + HCO3- + H2O <=> 2 ADP + Orthophosphate + L-Glutamate + Carbamoyl phosphate (R00575, EC 6.3.5.5). Catalysed by carbamoyl-phosphate synthase large subunit: carB (LUW75_21245).
* L-Homoserine <=> O-Phospho-L-homoserine. ATP + L-Homoserine <=> ADP + O-Phospho-L-homoserine (R01771, EC 2.7.1.39). Catalysed by homoserine kinase: thrB (LUW75_05960).
* alpha-Isopropylmalate <=> 2-Isopropylmaleate. alpha-Isopropylmalate <=> 2-Isopropylmaleate + H2O (R03968, EC 4.2.1.33). Catalysed by 3-isopropylmalate/(R)-2-methylmalate dehydratase small subunit: leuD (LUW75_05190).
* (2R,3S)-3-Isopropylmalate <=> 2-Isopropylmaleate. (2R,3S)-3-Isopropylmalate <=> 2-Isopropylmaleate + H2O (R04001, EC 4.2.1.33). Catalysed by 3-isopropylmalate/(R)-2-methylmalate dehydratase small subunit: leuD.
* Ultra-long-chain mono-unsaturated trans-2-enoyl-[acyl-carrier protein] <=> Ultra-long-chain mono-unsaturated acyl-[acyl-carrier protein]. Ultra-long-chain mono-unsaturated acyl-[acyl-carrier protein] + NAD+ <=> Ultra-long-chain mono-unsaturated trans-2-enoyl-[acyl-carrier protein] + NADH + H+ (R13269, EC 1.3.1.118). Catalysed by meromycolic acid enoyl-[acyl-carrier protein] reductase: fabI (LUW75_19900).
* Ultra-long-chain di-unsaturated trans-2-enoyl-[acyl-carrier protein] <=> Ultra-long-chain di-unsaturated acyl-[acyl-carrier protein]. Ultra-long-chain di-unsaturated acyl-[acyl-carrier protein] + NAD+ <=> Ultra-long-chain di-unsaturated trans-2-enoyl-[acyl-carrier protein] + NADH + H+ (R13273, EC 1.3.1.118). Catalysed by meromycolic acid enoyl-[acyl-carrier protein] reductase: fabI.
* Acetate <=> Acetyl-CoA. ATP + Acetate + CoA <=> AMP + Diphosphate + Acetyl-CoA (R00235, EC 6.2.1.1). Catalysed by acetyl-CoA synthetase: acs (LUW75_11015).
* Pyruvate <=> Phosphoenolpyruvate. ATP + Pyruvate <=> ADP + Phosphoenolpyruvate (R00200, EC 2.7.1.40). Catalysed by pyruvate kinase: pyk (LUW75_05635).
* Pyruvate <=> Acetyl-CoA. Pyruvate + CoA + NAD+ <=> Acetyl-CoA + CO2 + NADH + H+ (R00209, EC 1.2.1.104). Catalysed by dihydrolipoyl dehydrogenase: lpdA.
* Dehypoxanthine futalosine <=> Cyclic dehypoxanthine futalosine. Dehypoxanthine futalosine + S-Adenosyl-L-methionine <=> Cyclic dehypoxanthine futalosine + 5'-Deoxyadenosine + L-Methionine (R08588, EC 1.21.98.1). Catalysed by cyclic dehypoxanthinyl futalosine synthase: mqnC (LUW75_09380).
* 2-Oxoglutarate <=> Succinyl-CoA. 2-Oxoglutarate + CoA + NAD+ <=> Succinyl-CoA + CO2 + NADH + H+ (R08549, EC 1.2.1.105). Catalysed by dihydrolipoyl dehydrogenase: lpdA.
* L-Glutamate <=> 2-Oxoglutarate. 2 L-Glutamate + NADP+ <=> L-Glutamine + 2-Oxoglutarate + NADPH + H+ (R00114, EC 1.4.1.13). Catalysed by glutamate synthase (NADPH) large chain: gltB (LUW75_19205).
* L-Glutamate <=> L-Glutamyl 5-phosphate. ATP + L-Glutamate <=> ADP + L-Glutamyl 5-phosphate (R00239, EC 2.7.2.11). Catalysed by glutamate 5-kinase: proB (LUW75_17185).
* L-Glutamate + L-Aspartate 4-semialdehyde <=> 2-Oxoglutarate + L-2,4-Diaminobutanoate (R06977, EC 2.6.1.76). Catalysed by diaminobutyrate-2-oxoglutarate transaminase: ectB (LUW75_19665).
* Uroporphyrinogen I <=> Coproporphyrinogen I. Uroporphyrinogen I <=> Coproporphyrinogen I + 4 CO2 (R04972, EC 4.1.1.37). Catalysed by uroporphyrinogen decarboxylase: hemE.
* L-Serine <=> O-Phospho-L-serine. O-Phospho-L-serine + H2O <=> L-Serine + Orthophosphate (R00582, EC 3.1.3.3). Catalysed by phosphoserine phosphatase: serB (LUW75_19925).
* O-Phospho-L-serine <=> 3-Phosphonooxypyruvate. O-Phospho-L-serine + 2-Oxoglutarate <=> 3-Phosphonooxypyruvate + L-Glutamate (R04173, EC 2.6.1.52). Catalysed by phosphoserine aminotransferase: serC (LUW75_14265).
* L-Homocysteine <=> L-Methionine. S-Methyl-L-methionine + L-Homocysteine <=> 2 L-Methionine (R11063, EC 2.1.1.10). Catalysed by homocysteine S-methyltransferase: mmuM (LUW75_02220).
* Ammonia <=> L-Glutamine. L-Glutamine + H2O <=> L-Glutamate + Ammonia (R00256, EC 6.3.5.5). Catalysed by carbamoyl-phosphate synthase large subunit: carB.
* ATP + Glycerol <=> ADP + sn-Glycerol 3-phosphate (R00847, EC 2.7.1.30). Catalysed by glycerol kinase: glpK (LUW75_20470).
* N-Acetyl-L-glutamate 5-semialdehyde <=> N-Acetyl-L-glutamate 5-phosphate. N-Acetyl-L-glutamate 5-semialdehyde + Orthophosphate + NADP+ <=> N-Acetyl-L-glutamate 5-phosphate + NADPH + H+ (R03443, EC 1.2.1.38). Catalysed by N-acetyl-gamma-glutamyl-phosphate reductase: argC (LUW75_20810).
* D-Glyceraldehyde 3-phosphate <=> Glycerone phosphate (R01015, EC 5.3.1.1). Catalysed by triosephosphate isomerase (TIM): tpiA (LUW75_19475).
* D-Fructose 6-phosphate <=> D-Fructose 1,6-bisphosphate. D-Fructose 1,6-bisphosphate + H2O <=> D-Fructose 6-phosphate + Orthophosphate (R00762, EC 3.1.3.11). Catalysed by fructose-1,6-bisphosphatase II: glpX (LUW75_07195).
* 2-Oxoadipate <=> Glutaryl-CoA. 2-Oxoadipate + CoA + NAD+ <=> Glutaryl-CoA + CO2 + NADH + H+ (R01933, EC 1.2.1.-). Catalysed by dihydrolipoyl dehydrogenase: lpdA.
* beta-D-Glucose 6-phosphate <=> D-Glucono-1,5-lactone 6-phosphate. beta-D-Glucose 6-phosphate + NADP+ <=> D-Glucono-1,5-lactone 6-phosphate + NADPH + H+ (R02736, EC 1.1.1.363, 1.1.1.49). Catalysed by glucose-6-phosphate 1-dehydrogenase: zwf (LUW75_19515).
* beta-D-Glucose 6-phosphate <=> D-Glucono-1,5-lactone 6-phosphate. beta-D-Glucose 6-phosphate + NAD+ <=> D-Glucono-1,5-lactone 6-phosphate + NADH + H+ (R10907, EC 1.1.1.363). Catalysed by glucose-6-phosphate 1-dehydrogenase: zwf.
* Starch <=> D-Glucose 1-phosphate. Starch + Orthophosphate <=> Amylose + D-Glucose 1-phosphate (R02111, EC 2.4.1.1). Catalysed by 4-alpha-glucanotransferase: malQ (LUW75_16870).
* Succinate <=> Succinyl-CoA. ATP + Succinate + CoA <=> ADP + Orthophosphate + Succinyl-CoA (R00405, EC 6.2.1.5). Catalysed by succinyl-CoA synthetase alpha subunit: sucD (LUW75_08175); succinyl-CoA synthetase beta subunit: sucC (LUW75_08180).
* IMP <=> 1-(5'-Phosphoribosyl)-5-formamido-4-imidazolecarboxamide. IMP + H2O <=> 1-(5'-Phosphoribosyl)-5-formamido-4-imidazolecarboxamide (R01127, EC 3.5.4.10). Catalysed by phosphoribosylaminoimidazolecarboxamide formyltransferase / IMP cyclohydrolase: purH (LUW75_08150).
* Xanthosine 5'-phosphate <=> Xanthine. Xanthosine 5'-phosphate + Diphosphate <=> Xanthine + 5-Phospho-alpha-D-ribose 1-diphosphate (R02142, EC 2.4.2.8). Catalysed by hypoxanthine phosphoribosyltransferase: hpt (LUW75_10160).
* 5-Phosphoribosylamine <=> 5-Phospho-alpha-D-ribose 1-diphosphate. 5-Phosphoribosylamine + Diphosphate + L-Glutamate <=> L-Glutamine + 5-Phospho-alpha-D-ribose 1-diphosphate + H2O (R01072, EC 2.4.2.14). Catalysed by amidophosphoribosyltransferase: purF (LUW75_13130).
* 5'-Phosphoribosyl-N-formylglycinamide <=> 2-(Formamido)-N1-(5'-phosphoribosyl)acetamidine. ATP + 5'-Phosphoribosyl-N-formylglycinamide + L-Glutamine + H2O <=> ADP + Orthophosphate + 2-(Formamido)-N1-(5'-phosphoribosyl)acetamidine + L-Glutamate (R04463, EC 6.3.5.3). Catalysed by phosphoribosylformylglycinamidine synthase subunit PurL: purL (LUW75_13115).
* 2-(Formamido)-N1-(5'-phosphoribosyl)acetamidine <=> Aminoimidazole ribotide. ATP + 2-(Formamido)-N1-(5'-phosphoribosyl)acetamidine <=> ADP + Orthophosphate + Aminoimidazole ribotide (R04208, EC 6.3.3.1). Catalysed by phosphoribosylformylglycinamidine cyclo-ligase: purM (LUW75_13135).
* 1-(5'-Phosphoribosyl)-5-amino-4-(N-succinocarboxamide)-imidazole <=> 1-(5'-Phosphoribosyl)-5-amino-4-imidazolecarboxamide. 1-(5'-Phosphoribosyl)-5-amino-4-(N-succinocarboxamide)-imidazole <=> Fumarate + 1-(5'-Phosphoribosyl)-5-amino-4-imidazolecarboxamide (R04559, EC 4.3.2.2). Catalysed by adenylosuccinate lyase: purB (LUW75_22220).
* 1-(5'-Phosphoribosyl)-5-amino-4-imidazolecarboxamide <=> 1-(5'-Phosphoribosyl)-5-formamido-4-imidazolecarboxamide. 10-Formyltetrahydrofolate + 1-(5'-Phosphoribosyl)-5-amino-4-imidazolecarboxamide <=> Tetrahydrofolate + 1-(5'-Phosphoribosyl)-5-formamido-4-imidazolecarboxamide (R04560, EC 2.1.2.3). Catalysed by phosphoribosylaminoimidazolecarboxamide formyltransferase / IMP cyclohydrolase: purH.
* Butanoyl-CoA <=> Crotonoyl-CoA. Butanoyl-CoA + NADP+ <=> Crotonoyl-CoA + NADPH + H+ (R09738, EC 1.3.1.86). Catalysed by crotonyl-CoA reductase: ccrA (LUW75_02565).
* Links Very-long-chain acyl-[acyl-carrier protein] and Very-long-chain trans-2-enoyl-[acyl-carrier protein]. Very-long-chain acyl-[acyl-carrier protein] + NAD+ <=> Very-long-chain trans-2-enoyl-[acyl-carrier protein] + NADH + H+ (R13265, EC 1.3.1.118). Catalysed by meromycolic acid enoyl-[acyl-carrier protein] reductase: fabI.
* (S)-3-Methyl-2-oxopentanoic acid + Enzyme N6-(lipoyl)lysine <=> [Dihydrolipoyllysine-residue (2-methylpropanoyl)transferase] S-(2-methylbutanoyl)dihydrolipoyllysine + CO2 (R04225, EC 1.2.4.4). Catalysed by 2-oxoisovalerate dehydrogenase E1 component subunit alpha: pdhA (LUW75_12670), pdhA (LUW75_12735).
* Enzyme N6-(dihydrolipoyl)lysine + NAD+ <=> Enzyme N6-(lipoyl)lysine + NADH + H+ (R07618, EC 1.8.1.4). Catalysed by dihydrolipoyl dehydrogenase: lpdA.
* Long-chain acyl-[acyl-carrier protein] + NAD+ <=> Long-chain trans-2-enoyl-[acyl-carrier protein] + NADH + H+ (R13261, EC 1.3.1.118). Catalysed by meromycolic acid enoyl-[acyl-carrier protein] reductase: fabI.

[Other genes on the map]
* ppdK (LUW75_17465): pyruvate, orthophosphate dikinase [K01006; EC 2.7.9.1]

[Modules complete in this genome]
* Histidine biosynthesis, PRPP => histidine (M00026)
